AGORA2 Haemophilus haemolyticus M21621: Exchange/demand reaction
Organism: Haemophilus haemolyticus M21621
133 reactions and 106 genes.
Reactions are grouped by the subsystem they have in other AGORA2 strains.

1. Demand for ATP, Cytosolic (DM_atp_c_)
   ATP + H2O -> ADP + H+ + phosphate  (cytoplasm)

2. DNA replication (dreplication)
   -> DNA replication  (cytoplasm)
   Genes: GGC_RS06565 and GGC_RS04140 and GGC_RS07910 and (GGC_RS07505 or GGC_RS07410) and unknown genes and GGC_RS08950 and GGC_RS06920 and unknown gene and (GGC_RS01050 or GGC_RS03655) and unknown genes and GGC_RS05930 and GGC_RS04145 and GGC_RS06135 and GGC_RS04675 and GGC_RS06915 and GGC_RS03430 and GGC_RS08815 and GGC_RS09090 and (GGC_RS03310 or GGC_RS04780)

3. Protein biosynthesis (pbiosynthesis)
   -> Protein biosynthesis  (cytoplasm)
   Genes: GGC_RS07480 and GGC_RS08650 and GGC_RS01850 and GGC_RS08610 and GGC_RS04440 and GGC_RS00130 and GGC_RS06620 and unknown gene and GGC_RS04445 and GGC_RS04400 and GGC_RS08665 and GGC_RS01890 and GGC_RS06820 and unknown gene and GGC_RS08670 and GGC_RS08690 and GGC_RS06760 and GGC_RS07490 and GGC_RS04225 and GGC_RS08640 and unknown gene and (GGC_RS05360 or GGC_RS02745) and GGC_RS08535 and GGC_RS0109510 and GGC_RS08600 and GGC_RS04665 and GGC_RS08680 and (GGC_RS05655 or GGC_RS02450) and GGC_RS06250 and GGC_RS01870 and GGC_RS03835 and GGC_RS00860 and GGC_RS01520 and GGC_RS00525 and GGC_RS08695 and GGC_RS08710 and GGC_RS08165 and GGC_RS08720 and GGC_RS06480 and GGC_RS08685 and GGC_RS06825 and GGC_RS06910 and GGC_RS08590 and GGC_RS08605 and GGC_RS07580 and GGC_RS04230 and GGC_RS04530 and GGC_RS01360 and GGC_RS08655 and GGC_RS08645 and GGC_RS08625 and GGC_RS08615 and GGC_RS06230 and GGC_RS08715 and GGC_RS06215 and GGC_RS04165 and GGC_RS07510 and GGC_RS08635 and GGC_RS01845 and GGC_RS00330 and GGC_RS08270 and GGC_RS08630 and GGC_RS08725 and GGC_RS01885 and GGC_RS00355 and GGC_RS08660 and GGC_RS06245 and GGC_RS05920 and unknown gene and GGC_RS08700 and (GGC_RS05525 or GGC_RS02580) and GGC_RS05875 and GGC_RS08730 and GGC_RS08300 and GGC_RS07495 and GGC_RS01835 and GGC_RS08705

4. RNA transcription (rtranscription)
   -> RNA transcription  (cytoplasm)
   Genes: GGC_RS03735 and GGC_RS08595 and GGC_RS07595 and GGC_RS07500 and GGC_RS07590 and unknown gene and (GGC_RS05105 or GGC_RS02990) and GGC_RS04320 and unknown gene and GGC_RS04100 and GGC_RS06905 and GGC_RS06225 and unknown gene

Boundary reactions, cytoplasm, leaves the system: 5-deoxyribose; S-Adenosyl-4-methylthio-2-oxobutanoate; Sodium; Biotin; 5-Deoxyadenosine.

Boundary reactions, cytoplasm, both ways: 4,5-dihydroxy-2,3-pentanedione; Produced biomass; Peptidoglycan polymer (n-1 subunits); Sulfur.

Boundary reactions, extracellular, both ways: meso-2,6-Diaminoheptanedioate; L-dopa; 5-Fluorouracil; 7-Aminoclonazepam; Acetate; N-acetyl-D-glucosamine; Adenosylcobalamin; L-alanyl-L-aspartate; L-alanyl-L-glutamine; L-alanyl-L-glutamate; L-alanylglycine; L-alanyl-L-histidine; L-alanyl-L-leucine; L-alanyl-L-threonine; 7-Amino Nitrozepam; Arbutin; L-arginine; L-asparagine; L-aspartate; calcium(2+); Cob(I)alamin; Cob(II)alamin; Cadmium; L-cysteinylglycine; Chloramphenicol; Choline; Chloride; Carbon dioxide; Co2+; Cu2+; Clonazepam; laurate; Gemcitabine; 2,2-Difluorodeoxyuridine; Dopamine; 5-Fluorocytosine; Fe2+; Fe3+; Ferrichrome; Formate; D-Fructose; Fumarate; D-Galactose; galactitol; D-Glucosamine; glycolaldehyde; D-glucose; L-glutamate; Glycyl-L-asparagine; Glycyl-L-aspartate; Glycerol; Glycerol 3-phosphate; Gly-Cys; Glycyl-L-glutamine; Glycyl-L-glutamate; Glycylleucine; Glycyl-L-methionine; Glycylphenylalanine; Glycylproline; Glycyl-L-tyrosine; proton; Water; Hexadecanoate (n-C16:0); L-histidine; L-isoleucine; potassium; D-lactate; L-lactate; L-leucine; L-malate; Maltose; D-Mannose; methanol; D-Methionine; L-methionine; L-methionyl-L-alanine; L-methionine-R-sulfoxide; L-Methionine Sulfoxide; magnesium; Mn2+; D-Mannitol; Menaquinone 8; Nitrous oxide; Sodium; Nitrosochloramphenicol; Ammonium; NMN; Nitric oxide; Nitrite; Nitrate; Nitrazepam, Benzalin, Neozepam; O2; octadecanoate (n-C18:0); Ornithine; Protoheme; hydrogenphosphate; Pimelate; (R)-Pantothenate; Diphosphate; Phenylpropanoate; L-proline; Putrescine; D-ribose; Riboflavin; Salicin; D-glucitol; L-serine; Siroheme; sulfate; Spermidine; Succinate; Sucrose; Thiamin; Trehalose; L-tryptophan; tetradecanoate (n-C14:0); L-tyrosine; uracil; L-valine; Zinc.